Taurine and hypotaurine metabolism in Legionella steelei
Subsystem of 947033.5 (emmamglass/ProbioticsAndWomensHealth), a genome-scale metabolic model of Legionella steelei. It holds 4 reactions and 9 genes.
The model file names no subsystems; reactions are grouped by the subsystem or pathway that their identifiers have in BiGG, VMH, KEGG or MetaCyc, so a group may be only a fragment of its pathway.
Gene identifiers with a prefix, such as lwa:SAMEA4504053_2095, appear to be sequence matches in KEGG and can belong to other species.

1. Acetate Kinase (Ec:2.7.2.1) (rxn34299_c), EC 2.7.2.15
   Acetate + ATP <=> Acetylphosphate + ADP  (cytosol)
   Genes: lwa:SAMEA4504053_2095 or llo:LLO_2360 or lfa:LFA_pA0056 or achr:C2U31_11105

2. Acetyl-Coa:Phosphate Acetyltransferase (rxn34298_c), EC 2.3.1.8
   Phosphate + Acetyl-CoA <=> CoA + Acetylphosphate  (cytosol)
   Genes: lfa:LFA_pA0055 or lcj:NCTC11976_02217 or llo:LLO_2361

3. (5-L-Glutamyl)-Peptide:Taurine 5-Glutamyltransferase (rxn06025_c), EC 2.3.2.2
   Taurine + (5-L-Glutamyl)-peptide <=> 5-Glutamyl-taurine + Peptide  (cytosol)
   Genes: lcj:NCTC11976_00200

4. Taurine, 2-oxoglutarate:O2 oxidoreductase (sulfite-forming) (rxn03630_c), EC 1.14.11.17
   O2 + 2-Oxoglutarate + Taurine => Aminoacetaldehyde + CO2 + Succinate + Sulfite  (cytosol)
   Genes: eam:EAMY_2821

Genes: lwa:SAMEA4504053_2095, llo:LLO_2360, lfa:LFA_pA0056, achr:C2U31_11105, lfa:LFA_pA0055, lcj:NCTC11976_02217, llo:LLO_2361, lcj:NCTC11976_00200, eam:EAMY_2821